alpha-Linolenic acid metabolism - Planococcus sp. MB-3u-03
KEGG pathway plx00592
Organism: Planococcus sp. MB-3u-03 (Prokaryotes > Bacteria > Bacilli > Planococcus)
Genes are placed on KEGG's reference pathway by orthology. The organism may not use every step.
Class: Metabolism > Lipid metabolism

[Reactions]
- 3-Oxo-OPC8-CoA => OPC6-CoA. OPC6-CoA + Acetyl-CoA <=> CoA + 3-Oxo-OPC8-CoA (R07891, EC 2.3.1.16). Catalysed by acetyl-CoA acyltransferase: CW734_03520.
- 3-Oxo-OPC6-CoA => OPC4-CoA. OPC4-CoA + Acetyl-CoA <=> CoA + 3-Oxo-OPC6-CoA (R07895, EC 2.3.1.16). Catalysed by acetyl-CoA acyltransferase: CW734_03520.
- 3-Oxo-OPC4-CoA => (+)-7-Isojasmonic acid CoA. (+)-7-Isojasmonic acid CoA + Acetyl-CoA <=> CoA + 3-Oxo-OPC4-CoA (R07899, EC 2.3.1.16). Catalysed by acetyl-CoA acyltransferase: CW734_03520.
